One subsystem of 2702.147 (emmamglass/bacterialvaginosis_interactions), a genome-scale metabolic model of Gardnerella vaginalis: 33 reactions and 5 genes.
The model file names no subsystems; reactions are grouped by the subsystem or pathway that their identifiers have in BiGG, VMH, KEGG or MetaCyc, so a group may be only a fragment of its pathway.
Identifiers like gva:HMPREF0424_1197 are KEGG genes, often of other species, which seem to stand in for this genome's matching genes.

- NADP + D-3-Hydroxydodecanoyl-[acp] <-> NADPH + 3-oxododecanoyl-acp in the cytosol. 3-Oxo-Dodecanoyl-[Acyl-Carrier Protein] Reductase (EC 1.1.1.100, 2.3.1.85, 2.3.1.86), encoded by gva:HMPREF0424_1197.
- Decanoyl-ACP + Malonyl-acyl-carrierprotein- <-> CO2 + 3-oxododecanoyl-acp + ACP in the cytosol. 3-oxo-dodecanoyl-[acyl-carrier protein] synthase (EC 2.3.1.179, 2.3.1.180, 2.3.1.41), encoded by gva:HMPREF0424_1197.
- Myristoyl-ACP + Malonyl-acyl-carrierprotein- <-> CO2 + 3-oxohexadecanoyl-acp + ACP in the cytosol. 3-oxoacyl-[acyl-carrier-protein] synthase (EC 2.3.1.179, 2.3.1.180, 2.3.1.41), encoded by gva:HMPREF0424_1197.
- R-3-hydroxypalmitoyl-acyl-carrierprotein- + NADP + 2 H+ <-> NADPH + 3-oxohexadecanoyl-acp in the cytosol. (3R)-3-Hydroxypalmitoyl-[acyl-carrier-protein]:NADP+ oxidoreductase (EC 1.1.1.100, 2.3.1.85, 2.3.1.86), encoded by gva:HMPREF0424_1197.
- Acetyl-ACP + Malonyl-acyl-carrierprotein- <-> Acetoacetyl-ACP + CO2 + ACP in the cytosol. Acetoacetyl-[Acyl-Carrier Protein] Synthase (EC 2.3.1.179, 2.3.1.180, 2.3.1.41), encoded by gva:HMPREF0424_1197.
- (R)-3-Hydroxybutanoyl-[acyl-carrier protein] + NADP <-> NADPH + Acetoacetyl-ACP in the cytosol. (3R)-3-Hydroxybutanoyl-[acyl-carrier protein]:NADP+ oxidoreductase (EC 1.1.1.100, 2.3.1.85, 2.3.1.86), encoded by gva:HMPREF0424_1197.
- hexadecanoyl-acp + H+ + Malonyl-acyl-carrierprotein- <-> 3-Oxostearoyl-[acp] + CO2 + ACP in the cytosol. 3-Oxoacyl-[Acyl-Carrier-Protein] Synthase Homolog (EC 2.3.1.-, 2.3.1.179, 2.3.1.41), encoded by gva:HMPREF0424_1197.
- Dodecanoyl-ACP + Malonyl-acyl-carrierprotein- <-> CO2 + 3-oxotetradecanoyl-acp + ACP in the cytosol. Beta-Ketoacyl-Acp Synthetase (EC 2.3.1.179, 2.3.1.180, 2.3.1.41), encoded by gva:HMPREF0424_1197.
- HMA + NADP <-> 3-oxotetradecanoyl-acp + NADPH in the cytosol. 3-Oxo-Meristoyl-[Acyl-Carrier Protein] Reductase (EC 1.1.1.100, 2.3.1.85, 2.3.1.86), encoded by gva:HMPREF0424_1197.
- Malonyl-CoA + H+ + ACP <-> CoA + Malonyl-acyl-carrierprotein- in the cytosol. FabD (EC 2.3.1.39, 2.3.1.85, 2.3.1.86), encoded by gva:HMPREF0424_1197.
- Octanoyl-ACP + Malonyl-acyl-carrierprotein- <-> 3-oxodecanoyl-acp + CO2 + ACP in the cytosol. 3-oxo-decanoyl-[acyl-carrier protein] synthase (EC 2.3.1.179, 2.3.1.180, 2.3.1.41), encoded by gva:HMPREF0424_1197.
- (R)-3-Hydroxydecanoyl-[acyl-carrier protein] + NADP <-> NADPH + H+ + 3-oxodecanoyl-acp in the cytosol. (3R)-3-Hydroxydecanoyl-[acyl-carrier-protein]:NADP+ oxidoreductase (EC 1.1.1.100, 2.3.1.85, 2.3.1.86), encoded by gva:HMPREF0424_1197.
- Acetyl-CoA + ACP <-> CoA + Acetyl-ACP in the cytosol. 3-oxoacyl-[acyl-carrier-protein] synthase III, beta-ketoacyl-ACP synthase III / 3-ketoacyl-acyl carrier protein synthase III (KAS III) (EC 2.3.1.179, 2.3.1.180, 2.3.1.38), encoded by gva:HMPREF0424_1197.
- Butyryl-ACP + Malonyl-acyl-carrierprotein- <-> 3-Oxohexanoyl-[acp] + CO2 + ACP in the cytosol. 3-oxo-hexanoyl-[acyl-carrier protein] synthase (EC 2.3.1.179, 2.3.1.180, 2.3.1.41), encoded by gva:HMPREF0424_1197.
- NADP + D-3-Hydroxyhexanoyl-[acp] <-> NADPH + 3-Oxohexanoyl-[acp] in the cytosol. 3-Hydroxyhexanoyl-[Acyl-Carrier Protein] Reductase (EC 1.1.1.100, 2.3.1.85, 2.3.1.86), encoded by gva:HMPREF0424_1197.
- H+ + Hexanoyl-ACP + Malonyl-acyl-carrierprotein- <-> CO2 + 3-oxooctanoyl-acp + ACP in the cytosol. 3-oxo-octanoyl-[acyl-carrier protein] synthase (EC 2.3.1.179, 2.3.1.180, 2.3.1.41), encoded by gva:HMPREF0424_1197.
- (R)-3-Hydroxyoctanoyl-[acyl-carrier protein] + NADP <-> 3-oxooctanoyl-acp + NADPH + H+ in the cytosol. (3R)-3-Hydroxyoctanoyl-[acyl-carrier-protein]:NADP+ oxidoreductase (EC 1.1.1.100, 2.3.1.85, 2.3.1.86), encoded by gva:HMPREF0424_1197.
- NAD + Dodecanoyl-ACP <-> NADH + 2 H+ + (2E)-Dodecenoyl-[acp] in the cytosol. Trans Dodec-2-Enoyl-[Acp] Reductase (EC 1.3.1.9, 2.3.1.86), encoded by gva:HMPREF0424_1197.
- D-3-Hydroxydodecanoyl-[acp] <-> H2O + (2E)-Dodecenoyl-[acp] in the cytosol. Fatty-Acid Synthase (EC 2.3.1.85, 2.3.1.86, 4.2.1.58), encoded by gva:HMPREF0424_1197.
- Decanoyl-ACP + NAD <-> (2E)-Decenoyl-[acp] + NADH + 2 H+ in the cytosol. 2enoyl-acp reductase (c10:0) (EC 1.3.1.9, 2.3.1.86), encoded by gva:HMPREF0424_1197.
- (R)-3-Hydroxydecanoyl-[acyl-carrier protein] <-> H2O + H+ + (2E)-Decenoyl-[acp] in the cytosol. Fatty-Acid Synthase (EC 2.3.1.85, 2.3.1.86, 4.2.1.58), encoded by gva:HMPREF0424_1197.
- (R)-3-Hydroxyoctanoyl-[acyl-carrier protein] <-> H2O + (2E)-Octenoyl-[acp] in the cytosol. Fatty-Acid Synthase (EC 2.3.1.85, 2.3.1.86, 4.2.1.58), encoded by gva:HMPREF0424_1197.
- Octanoyl-ACP + NAD <-> NADH + H+ + (2E)-Octenoyl-[acp] in the cytosol. Trans Oct-2-Enoyl-[Acp] Reductase (EC 1.3.1.9, 2.3.1.86), encoded by gva:HMPREF0424_1197.
- HMA <-> (2E)-Tetradecenoyl-[acp] + H2O in the cytosol. Fatty-Acid Synthase (EC 2.3.1.85, 2.3.1.86, 4.2.1.59), encoded by gva:HMPREF0424_1197.
- NAD + Myristoyl-ACP <-> NADH + 2 H+ + (2E)-Tetradecenoyl-[acp] in the cytosol. C-acyltransferase(decarboxylating, oxoacyl- and enoyl-reducing) (EC 1.3.1.9, 2.3.1.86), encoded by gva:HMPREF0424_1197.
- NAD + hexadecanoyl-acp <-> (2E)-Hexadecenoyl-[acp] + NADH + H+ in the cytosol. 2enoyl-acp reductase (c16:0) (EC 1.3.1.9, 2.3.1.86), encoded by gva:HMPREF0424_1197.
- 2 H+ + R-3-hydroxypalmitoyl-acyl-carrierprotein- <-> H2O + (2E)-Hexadecenoyl-[acp] in the cytosol. Fatty-Acid Synthase (EC 2.3.1.85, 2.3.1.86, 4.2.1.61), encoded by gva:HMPREF0424_1197.
- Hexanoyl-ACP + NAD <-> (2E)-Hexenoyl-[acp] + NADH + H+ in the cytosol. Trans Hex-2-Enoyl-[Acp]-Reductase (EC 1.3.1.9, 2.3.1.86), encoded by gva:HMPREF0424_1197.
- D-3-Hydroxyhexanoyl-[acp] <-> H2O + (2E)-Hexenoyl-[acp] in the cytosol. Fatty-Acid Synthase (EC 2.3.1.85, 2.3.1.86, 4.2.1.58), encoded by gva:HMPREF0424_1197.
- Butyryl-ACP + NAD <-> But-2-enoyl-[acyl-carrier protein] + NADH + 2 H+ in the cytosol. 2enoyl-acp reductase (c4:0) (EC 1.3.1.9, 2.3.1.86), encoded by gva:HMPREF0424_1197.
- (R)-3-Hydroxybutanoyl-[acyl-carrier protein] <-> H2O + But-2-enoyl-[acyl-carrier protein] in the cytosol. Crotonoyl-[Acyl-Carrier-Protein] Hydratase (EC 4.2.1.58), encoded by gva:HMPREF0424_1197.
- ATP + Acetyl-CoA + H2CO3 -> ADP + Phosphate + H+ + Malonyl-CoA in the cytosol. ACCOACr (EC 6.4.1.2), encoded by gva:HMPREF0424_1199.
- Palmitate + ATP + CoA -> Palmitoyl-CoA + PPi + AMP + H+ in the cytosol. Acyl-Coenzyme A Ligase (EC 6.2.1.3), encoded by gva:HMPREF0424_0860 or gva:HMPREF0424_0949 or gva:HMPREF0424_0812.

Genes: gva:HMPREF0424_1197, gva:HMPREF0424_1199, gva:HMPREF0424_0860, gva:HMPREF0424_0949, gva:HMPREF0424_0812

Subsystem: Fatty acid biosynthesis